AGORA2 Staphylococcus aureus A8819: NAD metabolism
Organism: Staphylococcus aureus A8819
10 reactions and 8 genes.

1. NAD Kinase, EC 2.7.1.23
   ATP + NAD+ → ADP + H+ + NADP+  (cytosol)
   Genes: SMAG_RS09450
   Rhea 18632; KEGG R00104; MetaNetX MNXR101882

2. NAD kinase (dTTP), EC 2.7.1.23
   dTTP + NAD+ → dTDP + H+ + NADP+  (cytosol)
   Genes: SMAG_RS09450
   MetaNetX MNXR94325

3. Purine-Nucleoside Phosphorylase, EC 2.4.2.-, 2.4.2.1
   phosphate + N-Ribosylnicotinamide ⇌ H+ + Nicotinamide + alpha-D-Ribose 1-phosphate  (cytosol)
   Genes: SMAG_RS15545 or SMAG_RS07485
   KEGG R02294; MetaNetX MNXR103048

4. nicotinamidase, EC 3.5.1.19
   H2O + Nicotinamide → Nicotinate + Ammonium  (cytosol)
   Genes: SMAG_RS16670
   MetaNetX MNXR83458

5. NAPRTase, EC 2.4.2.11
   H+ + Nicotinate + 5-Phospho-alpha-D-ribose 1-diphosphate → Nicotinate D-ribonucleotide + Diphosphate  (cytosol)
   Genes: SMAG_RS16640
   MetaNetX MNXR101910

6. Nicotinate-Nucleotide Adenylyltransferase, EC 2.7.7.1, 2.7.7.18
   ATP + H+ + Nicotinate D-ribonucleotide → Deamino-NAD+ + Diphosphate  (cytosol)
   Genes: 553580.3.1856_4.peg
   Rhea 22863; KEGG R03005; MetaNetX MNXR101978

7. NAD synthase (nh3), EC 6.3.1.5, 6.3.5.1
   ATP + Deamino-NAD+ + Ammonium → AMP + H+ + NAD+ + Diphosphate  (cytosol)
   Genes: 553580.3.2436.peg
   Rhea 21191; KEGG R00189; MetaNetX MNXR101897

8. Nicotinate-nucleotide dimethylbenzimidazole phosphoribosyltransferase, EC 2.4.2.21
   5,6-Dimethylbenzimidazole + Nicotinate D-ribonucleotide → N1-(5-Phospho-alpha-D-ribosyl)-5,6-dimethylbenzimidazole + H+ + Nicotinate  (cytosol)
   MetaNetX MNXR3837

9. nucleotide phosphatase, EC 2.4.2.1
   H+ + Nicotinate + alpha-D-Ribose 1-phosphate ⇌ Nicotinate D-ribonucleoside + phosphate  (cytosol)
   Genes: SMAG_RS07485 or SMAG_RS15545
   MetaNetX MNXR3856

10. Nicotinate D-Ribonucleotide Phosphohydrolase, EC 3.1.3.-, 3.1.3.5
   H2O + Nicotinate D-ribonucleotide → Nicotinate D-ribonucleoside + phosphate  (cytosol)
   Genes: SMAG_RS14690
   Rhea 30938; KEGG R03346; MetaNetX MNXR102027

Genes: SMAG_RS09450, 553580.3.2436.peg, SMAG_RS16640, SMAG_RS16670, 553580.3.1856_4.peg, SMAG_RS07485, SMAG_RS15545, SMAG_RS14690